Lysine biosynthesis in Gardnerella vaginalis
Subsystem of 2702.168 (emmamglass/Gardnerella_Pangenome), a genome-scale metabolic model of Gardnerella vaginalis. It holds 3 reactions and 5 genes.
The model file names no subsystems; reactions are grouped by the subsystem or pathway that their identifiers have in BiGG, VMH, KEGG or MetaCyc, so a group may be only a fragment of its pathway.
The model names genes by KEGG entries, such as pacd:EGX94_09825. These are probably homologs, not this organism's own genes.

1. Udp-N-Acetylmuramoyl-L-Alanyl-D-Glutamate:(L)-Meso-2,6-Diaminoheptanedioate Gamma-Ligase (Adp-Forming) (rxn02011_c), EC 6.3.2.13
   meso-2,6-Diaminopimelate + UDP-N-acetylmuramoyl-L-alanyl-D-glutamate + ATP -> UDP-N-acetylmuramoyl-L-alanyl-D-gamma-glutamyl-meso-2-6-diaminopimelate + ADP + Phosphate + H+  (cytosol)
   Genes: pacd:EGX94_09825 or blo:BL1356

2. UDP-N-acetylmuramoyl-L-alanyl-D-glutamyl-meso-2,6-diaminopimeloyl-D-alanyl-D-alanine synthetase (rxn13914_c), EC 6.3.2.10, 6.3.2.15
   Ala-Ala + ATP + UDP-N-acetylmuramoyl-L-alanyl-D-gamma-glutamyl-meso-2-6-diaminopimelate <-> ADP + Phosphate + H+ + UDP-N-acetylmuramoyl-L-alanyl-D-glutamyl-6-carboxy-L-lysyl-D-alanyl- D-alanine  (cytosol)
   Genes: slac:SKTS_14590 or gvh:HMPREF9231_1087

3. N-Succinyl-LL-2,6-diaminoheptanedioate amidohydrolase (rxn01973_c), EC 3.5.1.18
   N-Succinyl-L-2,6-diaminopimelate + H2O <-> LL-2,6-Diaminopimelate + Succinate  (cytosol)
   Genes: sgo:SGO_0459

Genes: pacd:EGX94_09825, blo:BL1356, slac:SKTS_14590, gvh:HMPREF9231_1087, sgo:SGO_0459